One subsystem of Psychrobacter_cryohalolentis_S24_bc20__testmultiplegenomes.RAST.fbamodel (TheMEMOLab/SalmonMicrobialGenomeAtlas_SMGA), a genome-scale metabolic model of Psychrobacter cryohalolentis: 7 reactions and 20 genes.
The model file names no subsystems; reactions are grouped by the subsystem or pathway that their identifiers have in BiGG, VMH, KEGG or MetaCyc, so a group may be only a fragment of its pathway.

1. benzoate 1,2-dioxygenase, EC 1.14.12.10
   NADH + O2 + H+ + Benzoate => NAD + cis-1,2-dihydroxybenzoate  (cytosol_0)
   Genes: (Psychrobacter_cryohalolentis_S24_bc20__testmultiplegenomes.RAST.CDS.1396 or Psychrobacter_cryohalolentis_S24_bc20__testmultiplegenomes.RAST.CDS.1047) or (Psychrobacter_cryohalolentis_S24_bc20__testmultiplegenomes.RAST.CDS.1048 or Psychrobacter_cryohalolentis_S24_bc20__testmultiplegenomes.RAST.CDS.1397) or (Psychrobacter_cryohalolentis_S24_bc20__testmultiplegenomes.RAST.CDS.1046 or Psychrobacter_cryohalolentis_S24_bc20__testmultiplegenomes.RAST.CDS.1395)

2. 1R 6S 1 6 dihydroxycyclohexa 2 4 diene 1 carboxylate NAD plus oxidoreductase decarboxylating, EC 1.3.1.25
   NAD + cis-1,2-dihydroxybenzoate => NADH + CO2 + Catechol  (cytosol_0)
   Genes: Psychrobacter_cryohalolentis_S24_bc20__testmultiplegenomes.RAST.CDS.1045 or Psychrobacter_cryohalolentis_S24_bc20__testmultiplegenomes.RAST.CDS.1394

3. Catechol:oxygen 1,2-oxidoreductase(decyclizing), EC 1.13.11.1
   O2 + Catechol => 2 H+ + cis,cis-Muconate  (cytosol_0)
   Genes: Psychrobacter_cryohalolentis_S24_bc20__testmultiplegenomes.RAST.CDS.1398 or Psychrobacter_cryohalolentis_S24_bc20__testmultiplegenomes.RAST.CDS.1049

4. 4-Carboxymuconolactone carboxy-lyase, EC 4.1.1.44
   H+ + 4-Carboxymuconolactone => CO2 + 3-oxoadipate-enol-lactone  (cytosol_0)
   Genes: Psychrobacter_cryohalolentis_S24_bc20__testmultiplegenomes.RAST.CDS.817

5. 4-Carboxymethylbut-3-en-4-olide enol-lactonohydrolase, EC 3.1.1.24
   H2O + 3-oxoadipate-enol-lactone => H+ + 3-Oxoadipate  (cytosol_0)
   Genes: Psychrobacter_cryohalolentis_S24_bc20__testmultiplegenomes.RAST.CDS.823 or Psychrobacter_cryohalolentis_S24_bc20__testmultiplegenomes.RAST.CDS.1388 or Psychrobacter_cryohalolentis_S24_bc20__testmultiplegenomes.RAST.CDS.1040

6. Succinyl-CoA:3-oxoadipate CoA-transferase, EC 2.8.3.6
   5 H+ + Succinyl-CoA + 3-Oxoadipate <=> Succinate + 3-Oxoadipyl-CoA  (cytosol_0)
   Genes: Psychrobacter_cryohalolentis_S24_bc20__testmultiplegenomes.RAST.CDS.1736 or Psychrobacter_cryohalolentis_S24_bc20__testmultiplegenomes.RAST.CDS.1737 or (Psychrobacter_cryohalolentis_S24_bc20__testmultiplegenomes.RAST.CDS.1391 or Psychrobacter_cryohalolentis_S24_bc20__testmultiplegenomes.RAST.CDS.1043) or (Psychrobacter_cryohalolentis_S24_bc20__testmultiplegenomes.RAST.CDS.1042 or Psychrobacter_cryohalolentis_S24_bc20__testmultiplegenomes.RAST.CDS.1390)

7. rxn03898, EC 1.14.12.10
   NADPH + O2 + H+ + Benzoate => NADP + cis-1,2-dihydroxybenzoate  (cytosol_0)
   Genes: (Psychrobacter_cryohalolentis_S24_bc20__testmultiplegenomes.RAST.CDS.1396 or Psychrobacter_cryohalolentis_S24_bc20__testmultiplegenomes.RAST.CDS.1047) or (Psychrobacter_cryohalolentis_S24_bc20__testmultiplegenomes.RAST.CDS.1397 or Psychrobacter_cryohalolentis_S24_bc20__testmultiplegenomes.RAST.CDS.1048)

Subsystem: Benzoate degradation